Lipopolysaccharide biosynthesis in Sphingomonas sp. Leaf357
Subsystem of Sphingomonas_sp__Leaf357_SEED_model (roschlec/phdproject), a genome-scale metabolic model of Sphingomonas sp. Leaf357. It holds 16 reactions and 2 genes.
The model file names no subsystems; reactions are grouped by the subsystem or pathway that their identifiers have in BiGG, VMH, KEGG or MetaCyc, so a group may be only a fragment of its pathway.

- CTP + KDO => PPi + H+ + CMP-KDO in the cytosol_0. CTP:3-deoxy-D-manno-octulosonate cytidylyltransferase (EC 2.7.7.38), encoded by fig|1736350.4.peg.1635 or fig|1736350.4.peg.2349.
- CMP-KDO + Lipid IV(A) => CMP + H+ + KDO-lipid IV(A) in the cytosol_0. CMP 3 deoxy D manno oct 2 ulosonate lipid IVA 3 deoxy D manno oct 2 ulosonate transferase (EC 2.4.99.12), encoded by unknown gene.
- CMP-KDO + KDO-lipid IV(A) => CMP + kdo2-lipid iva + H+ in the cytosol_0. CMP 3 deoxy D manno oct 2 ulosonate KDO lipid IVA 3 deoxy D manno oct 2 ulosonate transferase (EC 2.4.99.13), encoded by unknown gene.
- Dodecanoyl-ACP + kdo2-lipid iva => ACP + Lauroyl-KDO2-lipid IV(A) in the cytosol_0. Endotoxin Synthesis (lauroyl transferase) (EC 2.3.1.-, 2.3.1.241), encoded by unknown gene.
- Lauroyl-KDO2-lipid IV(A) + Myristoyl-ACP => kdo2-lipid a + ACP in the cytosol_0. Endotoxin Synthesis (myristoyl transferase) (EC 2.3.1.-), encoded by unknown gene.
- Sedoheptulose7-phosphate => D-Glycero-D-manno-heptose7-phosphate in the cytosol_0. D glycero beta D manno heptose 7 phosphate aldose ketose isomerase (EC 5.3.1.28), encoded by unknown gene.
- D-Glycero-D-manno-heptose7-phosphate + ATP => H+ + D-Glycero-D-manno-heptose1-7-bisphosphate + ADP in the cytosol_0. ATP D glycero beta D manno heptose 7 phosphate 1 phosphotransferase (EC 2.7.1.167), encoded by unknown gene.
- H2O + D-Glycero-D-manno-heptose1-7-bisphosphate => D-Glycero-D-manno-heptose1-phosphate + Phosphate in the cytosol_0. D glycero beta D manno heptose 1 7 bisphosphate 7 phosphohydrolase (EC 3.1.3.82), encoded by unknown gene.
- ATP + D-Glycero-D-manno-heptose1-phosphate => PPi + ADP-D-glycero-D-manno-heptose in the cytosol_0. ATP D glycero beta D manno heptose 1 phosphate adenylyltransferase (EC 2.7.7.70), encoded by unknown gene.
- ADP-D-glycero-D-manno-heptose => ADP-L-glycero-D-manno-heptose in the cytosol_0. ADP-D-glycero-D-manno-heptose 6-epimerase (EC 5.1.3.20), encoded by unknown gene.
- HMA + H+ + UDP-N-acetylglucosamine => ACP + UDP-3-O-(beta-hydroxymyristoyl)-N-acetylglucosamine in the cytosol_0. 3 Hydroxytetradecanoly acyl carrier protein UDP N acetyl glucosamine 3 O 3 hydroxytetradecanoyltransferase (EC 2.3.1.129), encoded by unknown gene.
- UDP-3-O-(beta-hydroxymyristoyl)-N-acetylglucosamine + H2O => Acetate + UDP-3-O-(beta-hydroxymyristoyl)-D-glucosamine in the cytosol_0. UDP 3 O 3R 3 hydroxymyristoyl N acetylglucosamine amidohydrolase (EC 3.5.1.108), encoded by unknown gene.
- UDP-3-O-(beta-hydroxymyristoyl)-D-glucosamine + HMA => UDP-2,3-bis(3-hydroxytetradecanoyl)glucosamine + ACP in the cytosol_0. 3R 3 hydroxymyristoyl acyl carrier protein UDP 3 O 3R 3 hydroxymyristoyl alpha D glucosamine N acetyltransferase (EC 2.3.1.191), encoded by unknown gene.
- H2O + UDP-2,3-bis(3-hydroxytetradecanoyl)glucosamine => UMP + Lipid X + 2 H+ in the cytosol_0. UDP 2 3 bis3R 3 hydroxymyristoyl alpha D glucosamine 2 3 bis3R 3 hydroxymyristoyl beta D glucosaminyl 1 phosphate phosphohydrolase (EC 3.6.1.54), encoded by unknown gene.
- UDP-2,3-bis(3-hydroxytetradecanoyl)glucosamine + Lipid X => Lipid A disaccharide + UDP in the cytosol_0. UDP 2 3 bis3 hydroxytetradecanoylglucosamine 2 3 bis 3 hydroxytetradecanoyl alpha D glucosaminyl 1 phosphate 2 3 bis3 hydroxytetradecanoyl glucosaminyltransferase (EC 2.4.1.182), encoded by unknown gene.
- ATP + Lipid A disaccharide => Lipid IV(A) + ADP + H+ in the cytosol_0. ATP 2 3 2 3 tetrakis3 hydroxytetradecanoyl D glucosaminyl beta D 1 6 glucosaminyl alpha phosphate 4 O phosphotransferase (EC 2.7.1.130), encoded by unknown gene.